One subsystem of 1408283.5 (emmamglass/PATHGENN), a genome-scale metabolic model of Clostridium botulinum CDC_1436: 6 reactions and 4 genes.
The model file names no subsystems; reactions are grouped by the subsystem or pathway that their identifiers have in BiGG, VMH, KEGG or MetaCyc, so a group may be only a fragment of its pathway.
The model names genes by KEGG entries, such as rhj:HZY79_12550. These are probably homologs, not this organism's own genes.

1. NAD-dependent threonine 4-phosphate dehydrogenase, EC 1.1.1.262
   4-(Phosphonooxy)-threonine + NAD <-> 2-Amino-3-oxo-4-phosphonooxybutyrate + NADH + H+  (cytosol)
   Genes: rhj:HZY79_12550 or rhk:Kim5_PC00514

2. rxn05116
   H+ + 2-Amino-3-oxo-4-phosphonooxybutyrate -> 3-Amino-2-oxopropyl phosphate + CO2  (cytosol)
   Genes: rhj:HZY79_12550 or rhk:Kim5_PC00514

3. Rxnbwi-11.D, EC 2.7.1.35
   Pyridoxal + ATP <-> ADP + Pyridoxal phosphate + H+  (cytosol)
   Genes: cbi:CLJ_B1504

4. 2.7.1.35 (Plastidal), EC 2.7.1.-
   Pyridoxol + ATP <-> Pyridoxine phosphate + ADP + H+  (cytosol)
   Genes: cbi:CLJ_B1504

5. 2.7.1.35 (Plastidal)
   PM + ATP <-> ADP + H+ + Pyridoxamine phosphate  (cytosol)
   Genes: cbi:CLJ_B1504

6. O-Phospho-4-hydroxy-L-threonine phospho-lyase (adding water), EC 4.2.3.1
   H2O + 4-(Phosphonooxy)-threonine -> 4-Hydroxy-L-threonine + Phosphate  (cytosol)
   Genes: cbi:CLJ_B1747

Genes: rhj:HZY79_12550, rhk:Kim5_PC00514, cbi:CLJ_B1504, cbi:CLJ_B1747

Subsystem: Vitamin B6 metabolism